One subsystem of Path2Models BMID000000141795, a genome-scale metabolic model of Thermococcus gammatolerans (strain DSM 15229 / JCM 11827 / EJ3): 6 reactions and 11 genes.
The model assigns no subsystems; reactions are grouped by the KEGG pathway of their KEGG reaction, so a group may be only a fragment of its pathway. Arrows are two-way because the pipeline did not curate directions.

- alpha-D-glucose 6-phosphate(2-) <=> alpha-D-glucose 1-phosphate(2-) in the intracellular. alpha-D-Glucose 1-phosphate 1,6-phosphomutase (EC 5.4.2.10, 5.4.2.2, 5.4.2.5, 5.4.2.6, 5.4.2.8), encoded by glmM [TGAM_0813] or MetaCyc_GHFT_833_MONOMER.
- H(+) + diphosphate(3-) + UDP-D-glucose(2-) <=> H(+) + UTP (3-) + alpha-D-glucose 1-phosphate(2-) in the intracellular. UTP:alpha-D-glucose-1-phosphate uridylyltransferase (EC 2.7.7.9), encoded by galU [TGAM_2147] or MetaCyc_GHFT_2200_MONOMER.
- UDP-D-glucose(2-) <=> UDP-alpha-D-galactose in the intracellular. UDP-glucose 4-epimerase (EC 5.1.3.2), encoded by TGAM_RS00095 [TGAM_0018] or TGAM_RS04860 [TGAM_0953] or MetaCyc_GHFT_18_MONOMER or MetaCyc_GHFT_975_MONOMER.
- H(+) + alpha-D-glucose 6-phosphate(2-) + ADP <=> ATP + alpha-D-glucose in the intracellular. ATP:alpha-D-glucose 6-phosphotransferase (EC 2.7.1.1, 2.7.1.2), encoded by TGAM_RS04175 [TGAM_0818] or pfkC [TGAM_1465].
- H2O + alpha-D-glucose 6-phosphate(2-) <=> phosphate + alpha-D-glucose in the intracellular. alpha-D-Glucose 6-phosphate phosphohydrolase (EC 3.1.3.9), encoded by TGAM_RS04175 [TGAM_0818] or pfkC [TGAM_1465].
- H2O + N-acetyl-D-galactosamine 6-phosphate <=> acetate + D-galactosamine 6-phosphate in the intracellular. N-acetyl-D-galactosamine 6-phosphate amidohydrolase (EC 3.5.1.25), encoded by MetaCyc_GHFT_400_MONOMER.

Genes: glmM, MetaCyc_GHFT_833_MONOMER, galU, MetaCyc_GHFT_2200_MONOMER, TGAM_RS00095, TGAM_RS04860, MetaCyc_GHFT_18_MONOMER, MetaCyc_GHFT_975_MONOMER, TGAM_RS04175, pfkC, MetaCyc_GHFT_400_MONOMER

Subsystem: Galactose metabolism